Fatty acid biosynthesis in an organism or community that the file does not name
Subsystem of Escherichia_18 (cgj-tang/MAMBO_MCMC_run), a genome-scale metabolic model of an organism or community that the file does not name. It holds 32 reactions and 15 genes.
The model file names no subsystems; reactions are grouped by the subsystem or pathway that their identifiers have in BiGG, VMH, KEGG or MetaCyc, so a group may be only a fragment of its pathway.

reaction | equation | compartment | EC | gene rule | PMID
rxn05330_c0: (3R)-3-Hydroxybutanoyl-[acyl-carrier-protein] hydro-lyase | D-3-Hydroxyhexanoyl-[acp] ⇌ H2O + (2E)-Hexenoyl-[acp] | cytosol_0 | 2.3.1.85, 2.3.1.86, 4.2.1.58 | kb|g.1445.peg.4495 | -
rxn05326_c0: Hexanoyl-[acyl-carrier protein]:malonyl-CoA | NADH + H+ + (2E)-Hexenoyl-[acp] → NAD + Hexanoyl-ACP | cytosol_0 | 1.3.1.9, 2.3.1.86 | kb|g.1445.peg.436 | -
rxn05350_c0: hexanoyl-[acyl-carrier protein]:malonyl-[acyl-carrier-protein] | H+ + Hexanoyl-ACP + Malonyl-acyl-carrierprotein- → CO2 + 3-oxooctanoyl-acp + ACP | cytosol_0 | 2.3.1.179, 2.3.1.180, 2.3.1.41 | ((kb|g.1445.peg.158) and (kb|g.1445.peg.854)) or (kb|g.1445.peg.1926) | -
rxn05341_c0: (3R)-3-Hydroxyoctanoyl-[acyl-carrier-protein]:NADP+ oxidoreductase | NADP + (R)-3-Hydroxyoctanoyl-[acyl-carrier protein] ⇌ NADPH + H+ + 3-oxooctanoyl-acp | cytosol_0 | 1.1.1.100, 2.3.1.85, 2.3.1.86 | (kb|g.1445.peg.1919) or (kb|g.1445.peg.4042) or (kb|g.1445.peg.4070) or (kb|g.1445.peg.3660) or (kb|g.1445.peg.916) | -
rxn05458_c0: hexadecanoyl-ACP:[acyl-carrier-protein] transferase | CoA + hexadecanoyl-acp ⇌ Palmitoyl-CoA + ACP | cytosol_0 | - | kb|g.1445.peg.833 | -
rxn05465_c0: malonyl-ACP:[acyl-carrier-protein] transferase | Malonyl-CoA + ACP ⇌ CoA + Malonyl-acyl-carrierprotein- | cytosol_0 | 2.3.1.39, 2.3.1.85, 2.3.1.86 | kb|g.1445.peg.833 | -
rxn05346_c0: butyryl-[acyl-carrier protein]:malonyl-[acyl-carrier-protein] | H+ + Butyryl-ACP + Malonyl-acyl-carrierprotein- → CO2 + 3-Oxohexanoyl-[acp] + ACP | cytosol_0 | 2.3.1.179, 2.3.1.180, 2.3.1.41 | ((kb|g.1445.peg.158) and (kb|g.1445.peg.854)) or (kb|g.1445.peg.1926) | -
rxn05337_c0: (3R)-3-Hydroxyhexanoyl-[acyl-carrier-protein]:NADP+ oxidoreductase | NADP + D-3-Hydroxyhexanoyl-[acp] ⇌ NADPH + H+ + 3-Oxohexanoyl-[acp] | cytosol_0 | 1.1.1.100, 2.3.1.85, 2.3.1.86 | (kb|g.1445.peg.1919) or (kb|g.1445.peg.4042) or (kb|g.1445.peg.4070) or (kb|g.1445.peg.3660) or (kb|g.1445.peg.916) | -
rxn05349_c0: acetyl-CoA:[acyl-carrier-protein] S-acetyltransferase | Acetyl-CoA + ACP ⇌ CoA + Acetyl-ACP | cytosol_0 | 2.3.1.179, 2.3.1.180, 2.3.1.38 | (kb|g.1445.peg.158) and (kb|g.1445.peg.854) | -
rxn05347_c0: Acyl-[acyl-carrier-protein]:malonyl-[acyl-carrier-protein] | H+ + Malonyl-acyl-carrierprotein- + Acetyl-ACP → CO2 + Acetoacetyl-ACP + ACP | cytosol_0 | 2.3.1.179, 2.3.1.180, 2.3.1.41 | ((kb|g.1445.peg.158) and (kb|g.1445.peg.854)) or (kb|g.1445.peg.1926) | -
rxn05339_c0: (3R)-3-Hydroxybutanoyl-[acyl-carrier protein]:NADP+ oxidoreductase | NADP + (R)-3-Hydroxybutanoyl-[acyl-carrier protein] ⇌ NADPH + H+ + Acetoacetyl-ACP | cytosol_0 | 1.1.1.100, 2.3.1.85, 2.3.1.86 | (kb|g.1445.peg.1919) or (kb|g.1445.peg.4042) or (kb|g.1445.peg.4070) or (kb|g.1445.peg.3660) or (kb|g.1445.peg.916) | -
rxn05345_c0: dodecanoyl-[acyl-carrier-protein]:malonyl-[acyl-carrier-protein] | H+ + Dodecanoyl-ACP + Malonyl-acyl-carrierprotein- → CO2 + 3-oxotetradecanoyl-acp + ACP | cytosol_0 | 2.3.1.179, 2.3.1.180, 2.3.1.41 | ((kb|g.1445.peg.158) and (kb|g.1445.peg.854)) or (kb|g.1445.peg.1926) | -
rxn05342_c0: (3R)-3-Hydroxytetradecanoyl-[acyl-carrier-protein]:NADP+ | NADP + HMA ⇌ NADPH + H+ + 3-oxotetradecanoyl-acp | cytosol_0 | 1.1.1.100, 2.3.1.85, 2.3.1.86 | (kb|g.1445.peg.1919) or (kb|g.1445.peg.4042) or (kb|g.1445.peg.4070) or (kb|g.1445.peg.3660) or (kb|g.1445.peg.916) | -
rxn05348_c0: Decanoyl-[acyl-carrier protein]:malonyl-[acyl-carrier-protein] | H+ + Decanoyl-ACP + Malonyl-acyl-carrierprotein- → CO2 + 3-oxododecanoyl-acp + ACP | cytosol_0 | 2.3.1.179, 2.3.1.180, 2.3.1.41 | ((kb|g.1445.peg.158) and (kb|g.1445.peg.854)) or (kb|g.1445.peg.1926) | -
rxn05340_c0: (3R)-3-Hydroxydodecanoyl-[acyl-carrier-protein]:NADP+ oxidoreductase | NADP + D-3-Hydroxydodecanoyl-[acp] ⇌ NADPH + H+ + 3-oxododecanoyl-acp | cytosol_0 | 1.1.1.100, 2.3.1.85, 2.3.1.86 | (kb|g.1445.peg.1919) or (kb|g.1445.peg.4042) or (kb|g.1445.peg.4070) or (kb|g.1445.peg.3660) or (kb|g.1445.peg.916) | -
rxn05344_c0: Tetradecanoyl-[acyl-carrier protein]:malonyl-[acyl-carrier-protein] | H+ + Myristoyl-ACP + Malonyl-acyl-carrierprotein- → CO2 + 3-oxohexadecanoyl-acp + ACP | cytosol_0 | 2.3.1.179, 2.3.1.180, 2.3.1.41 | ((kb|g.1445.peg.158) and (kb|g.1445.peg.854)) or (kb|g.1445.peg.1926) | -
rxn05336_c0: (3R)-3-Hydroxypalmitoyl-[acyl-carrier-protein]:NADP+ oxidoreductase | NADP + R-3-hydroxypalmitoyl-acyl-carrierprotein- ⇌ NADPH + H+ + 3-oxohexadecanoyl-acp | cytosol_0 | 1.1.1.100, 2.3.1.85, 2.3.1.86 | (kb|g.1445.peg.1919) or (kb|g.1445.peg.4042) or (kb|g.1445.peg.4070) or (kb|g.1445.peg.3660) or (kb|g.1445.peg.916) | -
rxn05343_c0: Octanoyl-[acyl-carrier protein]:malonyl-[acyl-carrier-protein] | H+ + Octanoyl-ACP + Malonyl-acyl-carrierprotein- → CO2 + 3-oxodecanoyl-acp + ACP | cytosol_0 | 2.3.1.179, 2.3.1.180, 2.3.1.41 | ((kb|g.1445.peg.158) and (kb|g.1445.peg.854)) or (kb|g.1445.peg.1926) | -
rxn05338_c0: (3R)-3-Hydroxydecanoyl-[acyl-carrier-protein]:NADP+ oxidoreductase | NADP + (R)-3-Hydroxydecanoyl-[acyl-carrier protein] ⇌ NADPH + H+ + 3-oxodecanoyl-acp | cytosol_0 | 1.1.1.100, 2.3.1.85, 2.3.1.86 | (kb|g.1445.peg.1919) or (kb|g.1445.peg.4042) or (kb|g.1445.peg.4070) or (kb|g.1445.peg.3660) or (kb|g.1445.peg.916) | -
rxn05335_c0: (3R)-3-Hydroxypalmitoyl-[acyl-carrier-protein] hydro-lyase | HMA ⇌ H2O + (2E)-Tetradecenoyl-[acp] | cytosol_0 | 2.3.1.85, 2.3.1.86, 4.2.1.59 | kb|g.1445.peg.4495 | -
rxn05323_c0: Tetradecanoyl-[acyl-carrier protein]:malonyl-CoA | NADH + H+ + (2E)-Tetradecenoyl-[acp] → NAD + Myristoyl-ACP | cytosol_0 | 1.3.1.9, 2.3.1.86 | kb|g.1445.peg.436 | -
rxn05334_c0: (3R)-3-Hydroxybutanoyl-[acyl-carrier-protein] hydro-lyase | (R)-3-Hydroxyoctanoyl-[acyl-carrier protein] ⇌ H2O + (2E)-Octenoyl-[acp] | cytosol_0 | 2.3.1.85, 2.3.1.86, 4.2.1.58 | kb|g.1445.peg.4495 | -
rxn05325_c0: Octanoyl-[acyl-carrier protein]:malonyl-CoA | NADH + H+ + (2E)-Octenoyl-[acp] → NAD + Octanoyl-ACP | cytosol_0 | 1.3.1.9, 2.3.1.86 | kb|g.1445.peg.436 | -
rxn05329_c0: (3R)-3-Hydroxybutanoyl-[acyl-carrier-protein] hydro-lyase | (R)-3-Hydroxybutanoyl-[acyl-carrier protein] ⇌ H2O + But-2-enoyl-[acyl-carrier protein] | cytosol_0 | 4.2.1.58 | kb|g.1445.peg.4495 | -
rxn05322_c0: Butyryl-[acyl-carrier protein]:malonyl-CoA | NADH + H+ + But-2-enoyl-[acyl-carrier protein] → NAD + Butyryl-ACP | cytosol_0 | 1.3.1.9, 2.3.1.86 | kb|g.1445.peg.436 | -
rxn05333_c0: (3R)-3-Hydroxybutanoyl-[acyl-carrier-protein] hydro-lyase | (R)-3-Hydroxydecanoyl-[acyl-carrier protein] ⇌ H2O + (2E)-Decenoyl-[acp] | cytosol_0 | 2.3.1.85, 2.3.1.86, 4.2.1.58 | kb|g.1445.peg.4495 | -
rxn05327_c0: Decanoyl-[acyl-carrier protein]:malonyl-CoA | NADH + H+ + (2E)-Decenoyl-[acp] → NAD + Decanoyl-ACP | cytosol_0 | 1.3.1.9, 2.3.1.86 | kb|g.1445.peg.436 | -
rxn00947_c0: Palmitate:CoA ligase (AMP-forming) | ATP + CoA + H+ + Palmitate → PPi + AMP + Palmitoyl-CoA | cytosol_0 | 6.2.1.3 | (kb|g.1445.peg.2835) or (kb|g.1445.peg.24) or (kb|g.1445.peg.2004) or (kb|g.1445.peg.4) | -
rxn05332_c0: (3R)-3-Hydroxypalmitoyl-[acyl-carrier-protein] hydro-lyase | R-3-hydroxypalmitoyl-acyl-carrierprotein- ⇌ H2O + (2E)-Hexadecenoyl-[acp] | cytosol_0 | 2.3.1.85, 2.3.1.86, 4.2.1.61 | kb|g.1445.peg.4495 | -
rxn05328_c0: Hexadecanoyl-[acyl-carrier protein]:malonyl-CoA | NADH + H+ + (2E)-Hexadecenoyl-[acp] → NAD + hexadecanoyl-acp | cytosol_0 | 1.3.1.9, 2.3.1.86 | kb|g.1445.peg.436 | -
rxn05331_c0: (3R)-3-Hydroxybutanoyl-[acyl-carrier-protein] hydro-lyase | D-3-Hydroxydodecanoyl-[acp] ⇌ H2O + (2E)-Dodecenoyl-[acp] | cytosol_0 | 2.3.1.85, 2.3.1.86, 4.2.1.58 | kb|g.1445.peg.4495 | -
rxn05324_c0: Dodecanoyl-[acyl-carrier protein]:malonyl-CoA | NADH + H+ + (2E)-Dodecenoyl-[acp] → NAD + Dodecanoyl-ACP | cytosol_0 | 1.3.1.9, 2.3.1.86 | kb|g.1445.peg.436 | -

Genes: kb|g.1445.peg.4495, kb|g.1445.peg.436, kb|g.1445.peg.1919, kb|g.1445.peg.4042, kb|g.1445.peg.4070, kb|g.1445.peg.3660, kb|g.1445.peg.916, kb|g.1445.peg.158, kb|g.1445.peg.854, kb|g.1445.peg.1926, kb|g.1445.peg.833, kb|g.1445.peg.2835, kb|g.1445.peg.24, kb|g.1445.peg.2004, kb|g.1445.peg.4